One subsystem of mitocore_updated_16_01 (prashantbajpai/metabolic-model-of-mitochondria), a genome-scale metabolic model of Homo sapiens: 3 reactions and 12 genes.
The model file names no subsystems; reactions are grouped by the subsystem or pathway that their identifiers have in BiGG, VMH, KEGG or MetaCyc, so a group may be only a fragment of its pathway.

1. NDPK1 ATP + GDP --> ADP + GTP, EC 2.7.4.6
   ATP + GDP <-> ADP + GTP  (cytosol)
   Genes: NME1-NME2 or NME3 or NME6 or NME7 or CMPK1 or AK1 or AK4 or AK5 or AK7 or AK8 or AK9

2. ADK1 ATP + AMP --> 2 ADP, EC 2.7.4.3
   AMP + ATP <-> 2 ADP  (cytosol)
   Genes: AK1

3. ADNK1 ATP + Adenosine --> ADP + AMP, EC 2.7.1.20, 2.7.1.74
   Adenosine + ATP <-> ADP + AMP + H  (cytosol)
   Genes: ADK

Subsystem: Nucleotide Salvage Pathway